Diacylglycerol O-acyltransferase (Diacylglycerol O-acyltransferase 1, DGAT1, UniProt O75907) (part 29 of 91)

Organism: Homo sapiens

Reactions catalysed:
DG(20:1(11Z)/16:0/0:0) + Erucoyl-CoA => TG(20:1(11Z)/16:0/22:1(13Z)) + Coenzyme A
DG(20:1(11Z)/16:0/0:0) + Nervonoyl-CoA => TG(20:1(11Z)/16:0/24:1(15Z)) + Coenzyme A
DG(20:1(11Z)/16:0/0:0) + Linoleoyl-CoA => TG(20:1(11Z)/16:0/18:2(9Z,12Z)) + Coenzyme A
DG(20:1(11Z)/16:0/0:0) + γ-Linolenoyl-CoA => TG(20:1(11Z)/16:0/18:3(6Z,9Z,12Z)) + Coenzyme A
DG(20:1(11Z)/16:0/0:0) + Arachidonyl-CoA => TG(20:1(11Z)/16:0/20:4(5Z,8Z,11Z,14Z)) + Coenzyme A
DG(20:1(11Z)/16:0/0:0) + Docosadienoyl-CoA => TG(20:1(11Z)/16:0/22:2(13Z,16Z)) + Coenzyme A
DG(20:1(11Z)/16:0/0:0) + Adrenoyl-CoA => TG(20:1(11Z)/16:0/22:4(7Z,10Z,13Z,16Z)) + Coenzyme A
DG(20:1(11Z)/16:0/0:0) + Osbondoyl-CoA => TG(20:1(11Z)/16:0/22:5(4Z,7Z,10Z,13Z,16Z)) + Coenzyme A
DG(20:1(11Z)/16:0/0:0) + α-Linolenoyl-CoA => TG(20:1(11Z)/16:0/18:3(9Z,12Z,15Z)) + Coenzyme A
DG(20:1(11Z)/16:0/0:0) + Stearidonoyl-CoA => TG(20:1(11Z)/16:0/18:4(6Z,9Z,12Z,15Z)) + Coenzyme A
DG(20:1(11Z)/16:0/0:0) + Eicosatetraenoyl-CoA => TG(20:1(11Z)/16:0/20:4(8Z,11Z,14Z,17Z)) + Coenzyme A
DG(20:1(11Z)/16:0/0:0) + Eicosapentaenoyl-CoA => TG(20:1(11Z)/16:0/20:5(5Z,8Z,11Z,14Z,17Z)) + Coenzyme A
DG(20:1(11Z)/16:0/0:0) + Clupanodonoyl-CoA => TG(20:1(11Z)/16:0/22:5(7Z,10Z,13Z,16Z,19Z)) + Coenzyme A
DG(20:1(11Z)/16:0/0:0) + Docosahexaenoyl-CoA => TG(20:1(11Z)/16:0/22:6(4Z,7Z,10Z,13Z,16Z,19Z)) + Coenzyme A
DG(20:1(11Z)/18:0/0:0) + Gondoyl-CoA => TG(20:1(11Z)/18:0/20:1(11Z)) + Coenzyme A
DG(20:1(11Z)/18:0/0:0) + Meadoyl-CoA => TG(20:1(11Z)/18:0/20:3(5Z,8Z,11Z)) + Coenzyme A
DG(20:1(11Z)/18:0/0:0) + Erucoyl-CoA => TG(20:1(11Z)/18:0/22:1(13Z)) + Coenzyme A
DG(20:1(11Z)/18:0/0:0) + Nervonoyl-CoA => TG(20:1(11Z)/18:0/24:1(15Z)) + Coenzyme A
DG(20:1(11Z)/18:0/0:0) + Linoleoyl-CoA => TG(20:1(11Z)/18:0/18:2(9Z,12Z)) + Coenzyme A
DG(20:1(11Z)/18:0/0:0) + γ-Linolenoyl-CoA => TG(20:1(11Z)/18:0/18:3(6Z,9Z,12Z)) + Coenzyme A
DG(20:1(11Z)/18:0/0:0) + Arachidonyl-CoA => TG(20:1(11Z)/18:0/20:4(5Z,8Z,11Z,14Z)) + Coenzyme A
DG(20:1(11Z)/18:0/0:0) + Docosadienoyl-CoA => TG(20:1(11Z)/18:0/22:2(13Z,16Z)) + Coenzyme A
DG(20:1(11Z)/18:0/0:0) + Adrenoyl-CoA => TG(20:1(11Z)/18:0/22:4(7Z,10Z,13Z,16Z)) + Coenzyme A
DG(20:1(11Z)/18:0/0:0) + Osbondoyl-CoA => TG(20:1(11Z)/18:0/22:5(4Z,7Z,10Z,13Z,16Z)) + Coenzyme A
DG(20:1(11Z)/18:0/0:0) + α-Linolenoyl-CoA => TG(20:1(11Z)/18:0/18:3(9Z,12Z,15Z)) + Coenzyme A
DG(20:1(11Z)/18:0/0:0) + Stearidonoyl-CoA => TG(20:1(11Z)/18:0/18:4(6Z,9Z,12Z,15Z)) + Coenzyme A
DG(20:1(11Z)/18:0/0:0) + Eicosatetraenoyl-CoA => TG(20:1(11Z)/18:0/20:4(8Z,11Z,14Z,17Z)) + Coenzyme A
DG(20:1(11Z)/18:0/0:0) + Eicosapentaenoyl-CoA => TG(20:1(11Z)/18:0/20:5(5Z,8Z,11Z,14Z,17Z)) + Coenzyme A
DG(20:1(11Z)/18:0/0:0) + Clupanodonoyl-CoA => TG(20:1(11Z)/18:0/22:5(7Z,10Z,13Z,16Z,19Z)) + Coenzyme A
DG(20:1(11Z)/18:0/0:0) + Docosahexaenoyl-CoA => TG(20:1(11Z)/18:0/22:6(4Z,7Z,10Z,13Z,16Z,19Z)) + Coenzyme A
DG(20:1(11Z)/20:0/0:0) + Gondoyl-CoA => TG(20:1(11Z)/20:0/20:1(11Z)) + Coenzyme A
DG(20:1(11Z)/20:0/0:0) + Meadoyl-CoA => TG(20:1(11Z)/20:0/20:3(5Z,8Z,11Z)) + Coenzyme A
DG(20:1(11Z)/20:0/0:0) + Erucoyl-CoA => TG(20:1(11Z)/20:0/22:1(13Z)) + Coenzyme A
DG(20:1(11Z)/20:0/0:0) + Nervonoyl-CoA => TG(20:1(11Z)/20:0/24:1(15Z)) + Coenzyme A
DG(20:1(11Z)/20:0/0:0) + Linoleoyl-CoA => TG(20:1(11Z)/20:0/18:2(9Z,12Z)) + Coenzyme A
DG(20:1(11Z)/20:0/0:0) + γ-Linolenoyl-CoA => TG(20:1(11Z)/20:0/18:3(6Z,9Z,12Z)) + Coenzyme A
DG(20:1(11Z)/20:0/0:0) + Arachidonyl-CoA => TG(20:1(11Z)/20:0/20:4(5Z,8Z,11Z,14Z)) + Coenzyme A
DG(20:1(11Z)/20:0/0:0) + Docosadienoyl-CoA => TG(20:1(11Z)/20:0/22:2(13Z,16Z)) + Coenzyme A
DG(20:1(11Z)/20:0/0:0) + Adrenoyl-CoA => TG(20:1(11Z)/20:0/22:4(7Z,10Z,13Z,16Z)) + Coenzyme A
DG(20:1(11Z)/20:0/0:0) + Osbondoyl-CoA => TG(20:1(11Z)/20:0/22:5(4Z,7Z,10Z,13Z,16Z)) + Coenzyme A
DG(20:1(11Z)/20:0/0:0) + α-Linolenoyl-CoA => TG(20:1(11Z)/20:0/18:3(9Z,12Z,15Z)) + Coenzyme A
DG(20:1(11Z)/20:0/0:0) + Stearidonoyl-CoA => TG(20:1(11Z)/20:0/18:4(6Z,9Z,12Z,15Z)) + Coenzyme A
DG(20:1(11Z)/20:0/0:0) + Eicosatetraenoyl-CoA => TG(20:1(11Z)/20:0/20:4(8Z,11Z,14Z,17Z)) + Coenzyme A
DG(20:1(11Z)/20:0/0:0) + Eicosapentaenoyl-CoA => TG(20:1(11Z)/20:0/20:5(5Z,8Z,11Z,14Z,17Z)) + Coenzyme A
DG(20:1(11Z)/20:0/0:0) + Clupanodonoyl-CoA => TG(20:1(11Z)/20:0/22:5(7Z,10Z,13Z,16Z,19Z)) + Coenzyme A
DG(20:1(11Z)/20:0/0:0) + Docosahexaenoyl-CoA => TG(20:1(11Z)/20:0/22:6(4Z,7Z,10Z,13Z,16Z,19Z)) + Coenzyme A
DG(20:1(11Z)/22:0/0:0) + Gondoyl-CoA => TG(20:1(11Z)/22:0/20:1(11Z)) + Coenzyme A
DG(20:1(11Z)/22:0/0:0) + Meadoyl-CoA => TG(20:1(11Z)/22:0/20:3(5Z,8Z,11Z)) + Coenzyme A
DG(20:1(11Z)/22:0/0:0) + Erucoyl-CoA => TG(20:1(11Z)/22:0/22:1(13Z)) + Coenzyme A
DG(20:1(11Z)/22:0/0:0) + Nervonoyl-CoA => TG(20:1(11Z)/22:0/24:1(15Z)) + Coenzyme A
DG(20:1(11Z)/22:0/0:0) + γ-Linolenoyl-CoA => TG(20:1(11Z)/22:0/18:3(6Z,9Z,12Z)) + Coenzyme A
DG(20:1(11Z)/22:0/0:0) + Arachidonyl-CoA => TG(20:1(11Z)/22:0/20:4(5Z,8Z,11Z,14Z)) + Coenzyme A
DG(20:1(11Z)/22:0/0:0) + Docosadienoyl-CoA => TG(20:1(11Z)/22:0/22:2(13Z,16Z)) + Coenzyme A
DG(20:1(11Z)/22:0/0:0) + Adrenoyl-CoA => TG(20:1(11Z)/22:0/22:4(7Z,10Z,13Z,16Z)) + Coenzyme A
DG(20:1(11Z)/22:0/0:0) + Osbondoyl-CoA => TG(20:1(11Z)/22:0/22:5(4Z,7Z,10Z,13Z,16Z)) + Coenzyme A
DG(20:1(11Z)/22:0/0:0) + α-Linolenoyl-CoA => TG(20:1(11Z)/22:0/18:3(9Z,12Z,15Z)) + Coenzyme A
DG(20:1(11Z)/22:0/0:0) + Stearidonoyl-CoA => TG(20:1(11Z)/22:0/18:4(6Z,9Z,12Z,15Z)) + Coenzyme A
DG(20:1(11Z)/22:0/0:0) + Eicosatetraenoyl-CoA => TG(20:1(11Z)/22:0/20:4(8Z,11Z,14Z,17Z)) + Coenzyme A
DG(20:1(11Z)/22:0/0:0) + Eicosapentaenoyl-CoA => TG(20:1(11Z)/22:0/20:5(5Z,8Z,11Z,14Z,17Z)) + Coenzyme A
DG(20:1(11Z)/22:0/0:0) + Clupanodonoyl-CoA => TG(20:1(11Z)/22:0/22:5(7Z,10Z,13Z,16Z,19Z)) + Coenzyme A
DG(20:1(11Z)/22:0/0:0) + Docosahexaenoyl-CoA => TG(20:1(11Z)/22:0/22:6(4Z,7Z,10Z,13Z,16Z,19Z)) + Coenzyme A
DG(20:1(11Z)/24:0/0:0) + Gondoyl-CoA => TG(20:1(11Z)/24:0/20:1(11Z)) + Coenzyme A
DG(20:1(11Z)/24:0/0:0) + Meadoyl-CoA => TG(20:1(11Z)/24:0/20:3(5Z,8Z,11Z)) + Coenzyme A
DG(20:1(11Z)/24:0/0:0) + Erucoyl-CoA => TG(20:1(11Z)/24:0/22:1(13Z)) + Coenzyme A
DG(20:1(11Z)/24:0/0:0) + Nervonoyl-CoA => TG(20:1(11Z)/24:0/24:1(15Z)) + Coenzyme A
DG(20:1(11Z)/24:0/0:0) + Linoleoyl-CoA => TG(20:1(11Z)/24:0/18:2(9Z,12Z)) + Coenzyme A
DG(20:1(11Z)/24:0/0:0) + γ-Linolenoyl-CoA => TG(20:1(11Z)/24:0/18:3(6Z,9Z,12Z)) + Coenzyme A
DG(20:1(11Z)/24:0/0:0) + Arachidonyl-CoA => TG(20:1(11Z)/24:0/20:4(5Z,8Z,11Z,14Z)) + Coenzyme A
DG(20:1(11Z)/24:0/0:0) + Docosadienoyl-CoA => TG(20:1(11Z)/24:0/22:2(13Z,16Z)) + Coenzyme A
DG(20:1(11Z)/24:0/0:0) + Adrenoyl-CoA => TG(20:1(11Z)/24:0/22:4(7Z,10Z,13Z,16Z)) + Coenzyme A
DG(20:1(11Z)/24:0/0:0) + Osbondoyl-CoA => TG(20:1(11Z)/24:0/22:5(4Z,7Z,10Z,13Z,16Z)) + Coenzyme A
DG(20:1(11Z)/24:0/0:0) + α-Linolenoyl-CoA => TG(20:1(11Z)/24:0/18:3(9Z,12Z,15Z)) + Coenzyme A
DG(20:1(11Z)/24:0/0:0) + Stearidonoyl-CoA => TG(20:1(11Z)/24:0/18:4(6Z,9Z,12Z,15Z)) + Coenzyme A
DG(20:1(11Z)/24:0/0:0) + Eicosatetraenoyl-CoA => TG(20:1(11Z)/24:0/20:4(8Z,11Z,14Z,17Z)) + Coenzyme A
DG(20:1(11Z)/24:0/0:0) + Eicosapentaenoyl-CoA => TG(20:1(11Z)/24:0/20:5(5Z,8Z,11Z,14Z,17Z)) + Coenzyme A
DG(20:1(11Z)/24:0/0:0) + Clupanodonoyl-CoA => TG(20:1(11Z)/24:0/22:5(7Z,10Z,13Z,16Z,19Z)) + Coenzyme A
DG(20:1(11Z)/24:0/0:0) + Docosahexaenoyl-CoA => TG(20:1(11Z)/24:0/22:6(4Z,7Z,10Z,13Z,16Z,19Z)) + Coenzyme A
DG(20:1(11Z)/14:1(9Z)/0:0) + Gondoyl-CoA => TG(20:1(11Z)/14:1(9Z)/20:1(11Z)) + Coenzyme A
DG(20:1(11Z)/14:1(9Z)/0:0) + Meadoyl-CoA => TG(20:1(11Z)/14:1(9Z)/20:3(5Z,8Z,11Z)) + Coenzyme A
DG(20:1(11Z)/14:1(9Z)/0:0) + Erucoyl-CoA => TG(20:1(11Z)/14:1(9Z)/22:1(13Z)) + Coenzyme A
DG(20:1(11Z)/14:1(9Z)/0:0) + Nervonoyl-CoA => TG(20:1(11Z)/14:1(9Z)/24:1(15Z)) + Coenzyme A
DG(20:1(11Z)/14:1(9Z)/0:0) + Linoleoyl-CoA => TG(20:1(11Z)/14:1(9Z)/18:2(9Z,12Z)) + Coenzyme A
DG(20:1(11Z)/14:1(9Z)/0:0) + γ-Linolenoyl-CoA => TG(20:1(11Z)/14:1(9Z)/18:3(6Z,9Z,12Z)) + Coenzyme A
DG(20:1(11Z)/14:1(9Z)/0:0) + Arachidonyl-CoA => TG(20:1(11Z)/14:1(9Z)/20:4(5Z,8Z,11Z,14Z)) + Coenzyme A
DG(20:1(11Z)/14:1(9Z)/0:0) + Docosadienoyl-CoA => TG(20:1(11Z)/14:1(9Z)/22:2(13Z,16Z)) + Coenzyme A
DG(20:1(11Z)/14:1(9Z)/0:0) + Adrenoyl-CoA => TG(20:1(11Z)/14:1(9Z)/22:4(7Z,10Z,13Z,16Z)) + Coenzyme A
DG(20:1(11Z)/14:1(9Z)/0:0) + Osbondoyl-CoA => TG(20:1(11Z)/14:1(9Z)/22:5(4Z,7Z,10Z,13Z,16Z)) + Coenzyme A
DG(20:1(11Z)/14:1(9Z)/0:0) + α-Linolenoyl-CoA => TG(20:1(11Z)/14:1(9Z)/18:3(9Z,12Z,15Z)) + Coenzyme A
DG(20:1(11Z)/14:1(9Z)/0:0) + Stearidonoyl-CoA => TG(20:1(11Z)/14:1(9Z)/18:4(6Z,9Z,12Z,15Z)) + Coenzyme A
DG(20:1(11Z)/14:1(9Z)/0:0) + Eicosatetraenoyl-CoA => TG(20:1(11Z)/14:1(9Z)/20:4(8Z,11Z,14Z,17Z)) + Coenzyme A
DG(20:1(11Z)/14:1(9Z)/0:0) + Eicosapentaenoyl-CoA => TG(20:1(11Z)/14:1(9Z)/20:5(5Z,8Z,11Z,14Z,17Z)) + Coenzyme A
DG(20:1(11Z)/14:1(9Z)/0:0) + Clupanodonoyl-CoA => TG(20:1(11Z)/14:1(9Z)/22:5(7Z,10Z,13Z,16Z,19Z)) + Coenzyme A
DG(20:1(11Z)/14:1(9Z)/0:0) + Docosahexaenoyl-CoA => TG(20:1(11Z)/14:1(9Z)/22:6(4Z,7Z,10Z,13Z,16Z,19Z)) + Coenzyme A
DG(20:1(11Z)/16:1(9Z)/0:0) + Gondoyl-CoA => TG(20:1(11Z)/16:1(9Z)/20:1(11Z)) + Coenzyme A
DG(20:1(11Z)/16:1(9Z)/0:0) + Meadoyl-CoA => TG(20:1(11Z)/16:1(9Z)/20:3(5Z,8Z,11Z)) + Coenzyme A
DG(20:1(11Z)/16:1(9Z)/0:0) + Erucoyl-CoA => TG(20:1(11Z)/16:1(9Z)/22:1(13Z)) + Coenzyme A
DG(20:1(11Z)/16:1(9Z)/0:0) + Nervonoyl-CoA => TG(20:1(11Z)/16:1(9Z)/24:1(15Z)) + Coenzyme A
DG(20:1(11Z)/16:1(9Z)/0:0) + Linoleoyl-CoA => TG(20:1(11Z)/16:1(9Z)/18:2(9Z,12Z)) + Coenzyme A
DG(20:1(11Z)/16:1(9Z)/0:0) + γ-Linolenoyl-CoA => TG(20:1(11Z)/16:1(9Z)/18:3(6Z,9Z,12Z)) + Coenzyme A
DG(20:1(11Z)/16:1(9Z)/0:0) + Arachidonyl-CoA => TG(20:1(11Z)/16:1(9Z)/20:4(5Z,8Z,11Z,14Z)) + Coenzyme A
DG(20:1(11Z)/16:1(9Z)/0:0) + Docosadienoyl-CoA => TG(20:1(11Z)/16:1(9Z)/22:2(13Z,16Z)) + Coenzyme A
DG(20:1(11Z)/16:1(9Z)/0:0) + Adrenoyl-CoA => TG(20:1(11Z)/16:1(9Z)/22:4(7Z,10Z,13Z,16Z)) + Coenzyme A
DG(20:1(11Z)/16:1(9Z)/0:0) + Osbondoyl-CoA => TG(20:1(11Z)/16:1(9Z)/22:5(4Z,7Z,10Z,13Z,16Z)) + Coenzyme A
DG(20:1(11Z)/16:1(9Z)/0:0) + α-Linolenoyl-CoA => TG(20:1(11Z)/16:1(9Z)/18:3(9Z,12Z,15Z)) + Coenzyme A
DG(20:1(11Z)/16:1(9Z)/0:0) + Stearidonoyl-CoA => TG(20:1(11Z)/16:1(9Z)/18:4(6Z,9Z,12Z,15Z)) + Coenzyme A
DG(20:1(11Z)/16:1(9Z)/0:0) + Eicosatetraenoyl-CoA => TG(20:1(11Z)/16:1(9Z)/20:4(8Z,11Z,14Z,17Z)) + Coenzyme A
DG(20:1(11Z)/16:1(9Z)/0:0) + Eicosapentaenoyl-CoA => TG(20:1(11Z)/16:1(9Z)/20:5(5Z,8Z,11Z,14Z,17Z)) + Coenzyme A
DG(20:1(11Z)/16:1(9Z)/0:0) + Clupanodonoyl-CoA => TG(20:1(11Z)/16:1(9Z)/22:5(7Z,10Z,13Z,16Z,19Z)) + Coenzyme A
DG(20:1(11Z)/16:1(9Z)/0:0) + Docosahexaenoyl-CoA => TG(20:1(11Z)/16:1(9Z)/22:6(4Z,7Z,10Z,13Z,16Z,19Z)) + Coenzyme A
DG(20:1(11Z)/18:1(11Z)/0:0) + Gondoyl-CoA => TG(20:1(11Z)/18:1(11Z)/20:1(11Z)) + Coenzyme A
DG(20:1(11Z)/18:1(11Z)/0:0) + Meadoyl-CoA => TG(20:1(11Z)/18:1(11Z)/20:3(5Z,8Z,11Z)) + Coenzyme A
DG(20:1(11Z)/18:1(11Z)/0:0) + Erucoyl-CoA => TG(20:1(11Z)/18:1(11Z)/22:1(13Z)) + Coenzyme A
DG(20:1(11Z)/18:1(11Z)/0:0) + Nervonoyl-CoA => TG(20:1(11Z)/18:1(11Z)/24:1(15Z)) + Coenzyme A
DG(20:1(11Z)/18:1(11Z)/0:0) + Linoleoyl-CoA => TG(20:1(11Z)/18:1(11Z)/18:2(9Z,12Z)) + Coenzyme A
DG(20:1(11Z)/18:1(11Z)/0:0) + γ-Linolenoyl-CoA => TG(20:1(11Z)/18:1(11Z)/18:3(6Z,9Z,12Z)) + Coenzyme A
DG(20:1(11Z)/18:1(11Z)/0:0) + Arachidonyl-CoA => TG(20:1(11Z)/18:1(11Z)/20:4(5Z,8Z,11Z,14Z)) + Coenzyme A
DG(20:1(11Z)/18:1(11Z)/0:0) + Docosadienoyl-CoA => TG(20:1(11Z)/18:1(11Z)/22:2(13Z,16Z)) + Coenzyme A
DG(20:1(11Z)/18:1(11Z)/0:0) + Adrenoyl-CoA => TG(20:1(11Z)/18:1(11Z)/22:4(7Z,10Z,13Z,16Z)) + Coenzyme A
DG(20:1(11Z)/18:1(11Z)/0:0) + Osbondoyl-CoA => TG(20:1(11Z)/18:1(11Z)/22:5(4Z,7Z,10Z,13Z,16Z)) + Coenzyme A
DG(20:1(11Z)/18:1(11Z)/0:0) + α-Linolenoyl-CoA => TG(20:1(11Z)/18:1(11Z)/18:3(9Z,12Z,15Z)) + Coenzyme A
DG(20:1(11Z)/18:1(11Z)/0:0) + Stearidonoyl-CoA => TG(20:1(11Z)/18:1(11Z)/18:4(6Z,9Z,12Z,15Z)) + Coenzyme A
DG(20:1(11Z)/18:1(11Z)/0:0) + Eicosatetraenoyl-CoA => TG(20:1(11Z)/18:1(11Z)/20:4(8Z,11Z,14Z,17Z)) + Coenzyme A
DG(20:1(11Z)/18:1(11Z)/0:0) + Eicosapentaenoyl-CoA => TG(20:1(11Z)/18:1(11Z)/20:5(5Z,8Z,11Z,14Z,17Z)) + Coenzyme A
DG(20:1(11Z)/18:1(11Z)/0:0) + Clupanodonoyl-CoA => TG(20:1(11Z)/18:1(11Z)/22:5(7Z,10Z,13Z,16Z,19Z)) + Coenzyme A
DG(20:1(11Z)/18:1(11Z)/0:0) + Docosahexaenoyl-CoA => TG(20:1(11Z)/18:1(11Z)/22:6(4Z,7Z,10Z,13Z,16Z,19Z)) + Coenzyme A
DG(20:1(11Z)/18:1(9Z)/0:0) + Gondoyl-CoA => TG(20:1(11Z)/18:1(9Z)/20:1(11Z)) + Coenzyme A
DG(20:1(11Z)/18:1(9Z)/0:0) + Meadoyl-CoA => TG(20:1(11Z)/18:1(9Z)/20:3(5Z,8Z,11Z)) + Coenzyme A
DG(20:1(11Z)/18:1(9Z)/0:0) + Erucoyl-CoA => TG(20:1(11Z)/18:1(9Z)/22:1(13Z)) + Coenzyme A
DG(20:1(11Z)/18:1(9Z)/0:0) + Nervonoyl-CoA => TG(20:1(11Z)/18:1(9Z)/24:1(15Z)) + Coenzyme A
DG(20:1(11Z)/18:1(9Z)/0:0) + Linoleoyl-CoA => TG(20:1(11Z)/18:1(9Z)/18:2(9Z,12Z)) + Coenzyme A
DG(20:1(11Z)/18:1(9Z)/0:0) + γ-Linolenoyl-CoA => TG(20:1(11Z)/18:1(9Z)/18:3(6Z,9Z,12Z)) + Coenzyme A
DG(20:1(11Z)/18:1(9Z)/0:0) + Arachidonyl-CoA => TG(20:1(11Z)/18:1(9Z)/20:4(5Z,8Z,11Z,14Z)) + Coenzyme A
DG(20:1(11Z)/18:1(9Z)/0:0) + Docosadienoyl-CoA => TG(20:1(11Z)/18:1(9Z)/22:2(13Z,16Z)) + Coenzyme A
DG(20:1(11Z)/18:1(9Z)/0:0) + Adrenoyl-CoA => TG(20:1(11Z)/18:1(9Z)/22:4(7Z,10Z,13Z,16Z)) + Coenzyme A
DG(20:1(11Z)/18:1(9Z)/0:0) + Osbondoyl-CoA => TG(20:1(11Z)/18:1(9Z)/22:5(4Z,7Z,10Z,13Z,16Z)) + Coenzyme A
DG(20:1(11Z)/18:1(9Z)/0:0) + α-Linolenoyl-CoA => TG(20:1(11Z)/18:1(9Z)/18:3(9Z,12Z,15Z)) + Coenzyme A
DG(20:1(11Z)/18:1(9Z)/0:0) + Stearidonoyl-CoA => TG(20:1(11Z)/18:1(9Z)/18:4(6Z,9Z,12Z,15Z)) + Coenzyme A
DG(20:1(11Z)/18:1(9Z)/0:0) + Eicosatetraenoyl-CoA => TG(20:1(11Z)/18:1(9Z)/20:4(8Z,11Z,14Z,17Z)) + Coenzyme A
DG(20:1(11Z)/18:1(9Z)/0:0) + Eicosapentaenoyl-CoA => TG(20:1(11Z)/18:1(9Z)/20:5(5Z,8Z,11Z,14Z,17Z)) + Coenzyme A
DG(20:1(11Z)/18:1(9Z)/0:0) + Clupanodonoyl-CoA => TG(20:1(11Z)/18:1(9Z)/22:5(7Z,10Z,13Z,16Z,19Z)) + Coenzyme A
DG(20:1(11Z)/18:1(9Z)/0:0) + Docosahexaenoyl-CoA => TG(20:1(11Z)/18:1(9Z)/22:6(4Z,7Z,10Z,13Z,16Z,19Z)) + Coenzyme A
DG(20:1(11Z)/20:1(11Z)/0:0) + Meadoyl-CoA => TG(20:1(11Z)/20:1(11Z)/20:3(5Z,8Z,11Z)) + Coenzyme A
DG(20:1(11Z)/20:1(11Z)/0:0) + Erucoyl-CoA => TG(20:1(11Z)/20:1(11Z)/22:1(13Z)) + Coenzyme A
DG(20:1(11Z)/20:1(11Z)/0:0) + Nervonoyl-CoA => TG(20:1(11Z)/20:1(11Z)/24:1(15Z)) + Coenzyme A
DG(20:1(11Z)/20:1(11Z)/0:0) + Linoleoyl-CoA => TG(20:1(11Z)/20:1(11Z)/18:2(9Z,12Z)) + Coenzyme A
DG(20:1(11Z)/20:1(11Z)/0:0) + γ-Linolenoyl-CoA => TG(20:1(11Z)/20:1(11Z)/18:3(6Z,9Z,12Z)) + Coenzyme A
DG(20:1(11Z)/20:1(11Z)/0:0) + Docosadienoyl-CoA => TG(20:1(11Z)/20:1(11Z)/22:2(13Z,16Z)) + Coenzyme A
DG(20:1(11Z)/20:1(11Z)/0:0) + Adrenoyl-CoA => TG(20:1(11Z)/20:1(11Z)/22:4(7Z,10Z,13Z,16Z)) + Coenzyme A
DG(20:1(11Z)/20:1(11Z)/0:0) + Osbondoyl-CoA => TG(20:1(11Z)/20:1(11Z)/22:5(4Z,7Z,10Z,13Z,16Z)) + Coenzyme A
DG(20:1(11Z)/20:1(11Z)/0:0) + α-Linolenoyl-CoA => TG(20:1(11Z)/20:1(11Z)/18:3(9Z,12Z,15Z)) + Coenzyme A
DG(20:1(11Z)/20:1(11Z)/0:0) + Stearidonoyl-CoA => TG(20:1(11Z)/20:1(11Z)/18:4(6Z,9Z,12Z,15Z)) + Coenzyme A
DG(20:1(11Z)/20:1(11Z)/0:0) + Eicosatetraenoyl-CoA => TG(20:1(11Z)/20:1(11Z)/20:4(8Z,11Z,14Z,17Z)) + Coenzyme A
DG(20:1(11Z)/20:1(11Z)/0:0) + Eicosapentaenoyl-CoA => TG(20:1(11Z)/20:1(11Z)/20:5(5Z,8Z,11Z,14Z,17Z)) + Coenzyme A
DG(20:1(11Z)/20:1(11Z)/0:0) + Clupanodonoyl-CoA => TG(20:1(11Z)/20:1(11Z)/22:5(7Z,10Z,13Z,16Z,19Z)) + Coenzyme A
DG(20:1(11Z)/20:1(11Z)/0:0) + Docosahexaenoyl-CoA => TG(20:1(11Z)/20:1(11Z)/22:6(4Z,7Z,10Z,13Z,16Z,19Z)) + Coenzyme A
DG(20:1(11Z)/20:3(5Z,8Z,11Z)/0:0) + Gondoyl-CoA => TG(20:1(11Z)/20:3(5Z,8Z,11Z)/20:1(11Z)) + Coenzyme A
DG(20:1(11Z)/20:3(5Z,8Z,11Z)/0:0) + Meadoyl-CoA => TG(20:1(11Z)/20:3(5Z,8Z,11Z)/20:3(5Z,8Z,11Z)) + Coenzyme A
DG(20:1(11Z)/20:3(5Z,8Z,11Z)/0:0) + Erucoyl-CoA => TG(20:1(11Z)/20:3(5Z,8Z,11Z)/22:1(13Z)) + Coenzyme A
DG(20:1(11Z)/20:3(5Z,8Z,11Z)/0:0) + Nervonoyl-CoA => TG(20:1(11Z)/20:3(5Z,8Z,11Z)/24:1(15Z)) + Coenzyme A
DG(20:1(11Z)/20:3(5Z,8Z,11Z)/0:0) + Linoleoyl-CoA => TG(20:1(11Z)/20:3(5Z,8Z,11Z)/18:2(9Z,12Z)) + Coenzyme A
DG(20:1(11Z)/20:3(5Z,8Z,11Z)/0:0) + γ-Linolenoyl-CoA => TG(20:1(11Z)/20:3(5Z,8Z,11Z)/18:3(6Z,9Z,12Z)) + Coenzyme A
DG(20:1(11Z)/20:3(5Z,8Z,11Z)/0:0) + Arachidonyl-CoA => TG(20:1(11Z)/20:3(5Z,8Z,11Z)/20:4(5Z,8Z,11Z,14Z)) + Coenzyme A
DG(20:1(11Z)/20:3(5Z,8Z,11Z)/0:0) + Docosadienoyl-CoA => TG(20:1(11Z)/20:3(5Z,8Z,11Z)/22:2(13Z,16Z)) + Coenzyme A
DG(20:1(11Z)/20:3(5Z,8Z,11Z)/0:0) + Adrenoyl-CoA => TG(20:1(11Z)/20:3(5Z,8Z,11Z)/22:4(7Z,10Z,13Z,16Z)) + Coenzyme A
DG(20:1(11Z)/20:3(5Z,8Z,11Z)/0:0) + Osbondoyl-CoA => TG(20:1(11Z)/20:3(5Z,8Z,11Z)/22:5(4Z,7Z,10Z,13Z,16Z)) + Coenzyme A
DG(20:1(11Z)/20:3(5Z,8Z,11Z)/0:0) + α-Linolenoyl-CoA => TG(20:1(11Z)/20:3(5Z,8Z,11Z)/18:3(9Z,12Z,15Z)) + Coenzyme A
DG(20:1(11Z)/20:3(5Z,8Z,11Z)/0:0) + Stearidonoyl-CoA => TG(20:1(11Z)/20:3(5Z,8Z,11Z)/18:4(6Z,9Z,12Z,15Z)) + Coenzyme A
DG(20:1(11Z)/20:3(5Z,8Z,11Z)/0:0) + Eicosatetraenoyl-CoA => TG(20:1(11Z)/20:3(5Z,8Z,11Z)/20:4(8Z,11Z,14Z,17Z)) + Coenzyme A
DG(20:1(11Z)/20:3(5Z,8Z,11Z)/0:0) + Eicosapentaenoyl-CoA => TG(20:1(11Z)/20:3(5Z,8Z,11Z)/20:5(5Z,8Z,11Z,14Z,17Z)) + Coenzyme A
DG(20:1(11Z)/20:3(5Z,8Z,11Z)/0:0) + Clupanodonoyl-CoA => TG(20:1(11Z)/20:3(5Z,8Z,11Z)/22:5(7Z,10Z,13Z,16Z,19Z)) + Coenzyme A
DG(20:1(11Z)/20:3(5Z,8Z,11Z)/0:0) + Docosahexaenoyl-CoA => TG(20:1(11Z)/20:3(5Z,8Z,11Z)/22:6(4Z,7Z,10Z,13Z,16Z,19Z)) + Coenzyme A
DG(20:1(11Z)/22:1(13Z)/0:0) + Gondoyl-CoA => TG(20:1(11Z)/22:1(13Z)/20:1(11Z)) + Coenzyme A
DG(20:1(11Z)/22:1(13Z)/0:0) + Meadoyl-CoA => TG(20:1(11Z)/22:1(13Z)/20:3(5Z,8Z,11Z)) + Coenzyme A
DG(20:1(11Z)/22:1(13Z)/0:0) + Erucoyl-CoA => TG(20:1(11Z)/22:1(13Z)/22:1(13Z)) + Coenzyme A
DG(20:1(11Z)/22:1(13Z)/0:0) + Nervonoyl-CoA => TG(20:1(11Z)/22:1(13Z)/24:1(15Z)) + Coenzyme A
DG(20:1(11Z)/22:1(13Z)/0:0) + Linoleoyl-CoA => TG(20:1(11Z)/22:1(13Z)/18:2(9Z,12Z)) + Coenzyme A
DG(20:1(11Z)/22:1(13Z)/0:0) + γ-Linolenoyl-CoA => TG(20:1(11Z)/22:1(13Z)/18:3(6Z,9Z,12Z)) + Coenzyme A
DG(20:1(11Z)/22:1(13Z)/0:0) + Arachidonyl-CoA => TG(20:1(11Z)/22:1(13Z)/20:4(5Z,8Z,11Z,14Z)) + Coenzyme A
DG(20:1(11Z)/22:1(13Z)/0:0) + Docosadienoyl-CoA => TG(20:1(11Z)/22:1(13Z)/22:2(13Z,16Z)) + Coenzyme A
DG(20:1(11Z)/22:1(13Z)/0:0) + Adrenoyl-CoA => TG(20:1(11Z)/22:1(13Z)/22:4(7Z,10Z,13Z,16Z)) + Coenzyme A
DG(20:1(11Z)/22:1(13Z)/0:0) + Osbondoyl-CoA => TG(20:1(11Z)/22:1(13Z)/22:5(4Z,7Z,10Z,13Z,16Z)) + Coenzyme A
DG(20:1(11Z)/22:1(13Z)/0:0) + α-Linolenoyl-CoA => TG(20:1(11Z)/22:1(13Z)/18:3(9Z,12Z,15Z)) + Coenzyme A
DG(20:1(11Z)/22:1(13Z)/0:0) + Stearidonoyl-CoA => TG(20:1(11Z)/22:1(13Z)/18:4(6Z,9Z,12Z,15Z)) + Coenzyme A
DG(20:1(11Z)/22:1(13Z)/0:0) + Eicosatetraenoyl-CoA => TG(20:1(11Z)/22:1(13Z)/20:4(8Z,11Z,14Z,17Z)) + Coenzyme A
DG(20:1(11Z)/22:1(13Z)/0:0) + Eicosapentaenoyl-CoA => TG(20:1(11Z)/22:1(13Z)/20:5(5Z,8Z,11Z,14Z,17Z)) + Coenzyme A
DG(20:1(11Z)/22:1(13Z)/0:0) + Clupanodonoyl-CoA => TG(20:1(11Z)/22:1(13Z)/22:5(7Z,10Z,13Z,16Z,19Z)) + Coenzyme A
DG(20:1(11Z)/22:1(13Z)/0:0) + Docosahexaenoyl-CoA => TG(20:1(11Z)/22:1(13Z)/22:6(4Z,7Z,10Z,13Z,16Z,19Z)) + Coenzyme A
DG(20:1(11Z)/24:1(15Z)/0:0) + Gondoyl-CoA => TG(20:1(11Z)/24:1(15Z)/20:1(11Z)) + Coenzyme A
DG(20:1(11Z)/24:1(15Z)/0:0) + Meadoyl-CoA => TG(20:1(11Z)/24:1(15Z)/20:3(5Z,8Z,11Z)) + Coenzyme A
DG(20:1(11Z)/24:1(15Z)/0:0) + Erucoyl-CoA => TG(20:1(11Z)/24:1(15Z)/22:1(13Z)) + Coenzyme A
DG(20:1(11Z)/24:1(15Z)/0:0) + Nervonoyl-CoA => TG(20:1(11Z)/24:1(15Z)/24:1(15Z)) + Coenzyme A
DG(20:1(11Z)/24:1(15Z)/0:0) + Linoleoyl-CoA => TG(20:1(11Z)/24:1(15Z)/18:2(9Z,12Z)) + Coenzyme A
DG(20:1(11Z)/24:1(15Z)/0:0) + γ-Linolenoyl-CoA => TG(20:1(11Z)/24:1(15Z)/18:3(6Z,9Z,12Z)) + Coenzyme A
DG(20:1(11Z)/24:1(15Z)/0:0) + Arachidonyl-CoA => TG(20:1(11Z)/24:1(15Z)/20:4(5Z,8Z,11Z,14Z)) + Coenzyme A
DG(20:1(11Z)/24:1(15Z)/0:0) + Docosadienoyl-CoA => TG(20:1(11Z)/24:1(15Z)/22:2(13Z,16Z)) + Coenzyme A
DG(20:1(11Z)/24:1(15Z)/0:0) + Adrenoyl-CoA => TG(20:1(11Z)/24:1(15Z)/22:4(7Z,10Z,13Z,16Z)) + Coenzyme A
DG(20:1(11Z)/24:1(15Z)/0:0) + Osbondoyl-CoA => TG(20:1(11Z)/24:1(15Z)/22:5(4Z,7Z,10Z,13Z,16Z)) + Coenzyme A
DG(20:1(11Z)/24:1(15Z)/0:0) + α-Linolenoyl-CoA => TG(20:1(11Z)/24:1(15Z)/18:3(9Z,12Z,15Z)) + Coenzyme A
DG(20:1(11Z)/24:1(15Z)/0:0) + Stearidonoyl-CoA => TG(20:1(11Z)/24:1(15Z)/18:4(6Z,9Z,12Z,15Z)) + Coenzyme A
DG(20:1(11Z)/24:1(15Z)/0:0) + Eicosatetraenoyl-CoA => TG(20:1(11Z)/24:1(15Z)/20:4(8Z,11Z,14Z,17Z)) + Coenzyme A
DG(20:1(11Z)/24:1(15Z)/0:0) + Eicosapentaenoyl-CoA => TG(20:1(11Z)/24:1(15Z)/20:5(5Z,8Z,11Z,14Z,17Z)) + Coenzyme A
DG(20:1(11Z)/24:1(15Z)/0:0) + Clupanodonoyl-CoA => TG(20:1(11Z)/24:1(15Z)/22:5(7Z,10Z,13Z,16Z,19Z)) + Coenzyme A
DG(20:1(11Z)/24:1(15Z)/0:0) + Docosahexaenoyl-CoA => TG(20:1(11Z)/24:1(15Z)/22:6(4Z,7Z,10Z,13Z,16Z,19Z)) + Coenzyme A
DG(20:1(11Z)/18:2(9Z,12Z)/0:0) + Gondoyl-CoA => TG(20:1(11Z)/18:2(9Z,12Z)/20:1(11Z)) + Coenzyme A
DG(20:1(11Z)/18:2(9Z,12Z)/0:0) + Meadoyl-CoA => TG(20:1(11Z)/18:2(9Z,12Z)/20:3(5Z,8Z,11Z)) + Coenzyme A
DG(20:1(11Z)/18:2(9Z,12Z)/0:0) + Erucoyl-CoA => TG(20:1(11Z)/18:2(9Z,12Z)/22:1(13Z)) + Coenzyme A
DG(20:1(11Z)/18:2(9Z,12Z)/0:0) + Nervonoyl-CoA => TG(20:1(11Z)/18:2(9Z,12Z)/24:1(15Z)) + Coenzyme A
DG(20:1(11Z)/18:2(9Z,12Z)/0:0) + Linoleoyl-CoA => TG(20:1(11Z)/18:2(9Z,12Z)/18:2(9Z,12Z)) + Coenzyme A
DG(20:1(11Z)/18:2(9Z,12Z)/0:0) + γ-Linolenoyl-CoA => TG(20:1(11Z)/18:2(9Z,12Z)/18:3(6Z,9Z,12Z)) + Coenzyme A
DG(20:1(11Z)/18:2(9Z,12Z)/0:0) + Arachidonyl-CoA => TG(20:1(11Z)/18:2(9Z,12Z)/20:4(5Z,8Z,11Z,14Z)) + Coenzyme A
DG(20:1(11Z)/18:2(9Z,12Z)/0:0) + Docosadienoyl-CoA => TG(20:1(11Z)/18:2(9Z,12Z)/22:2(13Z,16Z)) + Coenzyme A
DG(20:1(11Z)/18:2(9Z,12Z)/0:0) + Adrenoyl-CoA => TG(20:1(11Z)/18:2(9Z,12Z)/22:4(7Z,10Z,13Z,16Z)) + Coenzyme A
DG(20:1(11Z)/18:2(9Z,12Z)/0:0) + Osbondoyl-CoA => TG(20:1(11Z)/18:2(9Z,12Z)/22:5(4Z,7Z,10Z,13Z,16Z)) + Coenzyme A
DG(20:1(11Z)/18:2(9Z,12Z)/0:0) + α-Linolenoyl-CoA => TG(20:1(11Z)/18:2(9Z,12Z)/18:3(9Z,12Z,15Z)) + Coenzyme A
DG(20:1(11Z)/18:2(9Z,12Z)/0:0) + Stearidonoyl-CoA => TG(20:1(11Z)/18:2(9Z,12Z)/18:4(6Z,9Z,12Z,15Z)) + Coenzyme A
DG(20:1(11Z)/18:2(9Z,12Z)/0:0) + Eicosatetraenoyl-CoA => TG(20:1(11Z)/18:2(9Z,12Z)/20:4(8Z,11Z,14Z,17Z)) + Coenzyme A
DG(20:1(11Z)/18:2(9Z,12Z)/0:0) + Eicosapentaenoyl-CoA => TG(20:1(11Z)/18:2(9Z,12Z)/20:5(5Z,8Z,11Z,14Z,17Z)) + Coenzyme A
DG(20:1(11Z)/18:2(9Z,12Z)/0:0) + Clupanodonoyl-CoA => TG(20:1(11Z)/18:2(9Z,12Z)/22:5(7Z,10Z,13Z,16Z,19Z)) + Coenzyme A
DG(20:1(11Z)/18:2(9Z,12Z)/0:0) + Docosahexaenoyl-CoA => TG(20:1(11Z)/18:2(9Z,12Z)/22:6(4Z,7Z,10Z,13Z,16Z,19Z)) + Coenzyme A
DG(20:1(11Z)/18:3(6Z,9Z,12Z)/0:0) + Gondoyl-CoA => TG(20:1(11Z)/18:3(6Z,9Z,12Z)/20:1(11Z)) + Coenzyme A
DG(20:1(11Z)/18:3(6Z,9Z,12Z)/0:0) + Meadoyl-CoA => TG(20:1(11Z)/18:3(6Z,9Z,12Z)/20:3(5Z,8Z,11Z)) + Coenzyme A
DG(20:1(11Z)/18:3(6Z,9Z,12Z)/0:0) + Erucoyl-CoA => TG(20:1(11Z)/18:3(6Z,9Z,12Z)/22:1(13Z)) + Coenzyme A
DG(20:1(11Z)/18:3(6Z,9Z,12Z)/0:0) + Nervonoyl-CoA => TG(20:1(11Z)/18:3(6Z,9Z,12Z)/24:1(15Z)) + Coenzyme A
DG(20:1(11Z)/18:3(6Z,9Z,12Z)/0:0) + Linoleoyl-CoA => TG(20:1(11Z)/18:3(6Z,9Z,12Z)/18:2(9Z,12Z)) + Coenzyme A
DG(20:1(11Z)/18:3(6Z,9Z,12Z)/0:0) + γ-Linolenoyl-CoA => TG(20:1(11Z)/18:3(6Z,9Z,12Z)/18:3(6Z,9Z,12Z)) + Coenzyme A
DG(20:1(11Z)/18:3(6Z,9Z,12Z)/0:0) + Arachidonyl-CoA => TG(20:1(11Z)/18:3(6Z,9Z,12Z)/20:4(5Z,8Z,11Z,14Z)) + Coenzyme A
DG(20:1(11Z)/18:3(6Z,9Z,12Z)/0:0) + Docosadienoyl-CoA => TG(20:1(11Z)/18:3(6Z,9Z,12Z)/22:2(13Z,16Z)) + Coenzyme A
DG(20:1(11Z)/18:3(6Z,9Z,12Z)/0:0) + Adrenoyl-CoA => TG(20:1(11Z)/18:3(6Z,9Z,12Z)/22:4(7Z,10Z,13Z,16Z)) + Coenzyme A
DG(20:1(11Z)/18:3(6Z,9Z,12Z)/0:0) + Osbondoyl-CoA => TG(20:1(11Z)/18:3(6Z,9Z,12Z)/22:5(4Z,7Z,10Z,13Z,16Z)) + Coenzyme A
DG(20:1(11Z)/18:3(6Z,9Z,12Z)/0:0) + α-Linolenoyl-CoA => TG(20:1(11Z)/18:3(6Z,9Z,12Z)/18:3(9Z,12Z,15Z)) + Coenzyme A
DG(20:1(11Z)/18:3(6Z,9Z,12Z)/0:0) + Stearidonoyl-CoA => TG(20:1(11Z)/18:3(6Z,9Z,12Z)/18:4(6Z,9Z,12Z,15Z)) + Coenzyme A
DG(20:1(11Z)/18:3(6Z,9Z,12Z)/0:0) + Eicosatetraenoyl-CoA => TG(20:1(11Z)/18:3(6Z,9Z,12Z)/20:4(8Z,11Z,14Z,17Z)) + Coenzyme A
DG(20:1(11Z)/18:3(6Z,9Z,12Z)/0:0) + Eicosapentaenoyl-CoA => TG(20:1(11Z)/18:3(6Z,9Z,12Z)/20:5(5Z,8Z,11Z,14Z,17Z)) + Coenzyme A
DG(20:1(11Z)/18:3(6Z,9Z,12Z)/0:0) + Clupanodonoyl-CoA => TG(20:1(11Z)/18:3(6Z,9Z,12Z)/22:5(7Z,10Z,13Z,16Z,19Z)) + Coenzyme A
DG(20:1(11Z)/18:3(6Z,9Z,12Z)/0:0) + Docosahexaenoyl-CoA => TG(20:1(11Z)/18:3(6Z,9Z,12Z)/22:6(4Z,7Z,10Z,13Z,16Z,19Z)) + Coenzyme A